Cardiolipin Biosynthesis CL(i-15:0/19:0/20:0/23:0) (SMP0710917)

Organism: Rattus norvegicus
Category: Metabolite Pathway / Metabolic
Propagated by homology from SMP0245769

Summary:
Cardiolipin (CL) is an important component of the inner mitochondrial membrane where it constitutes about 20% of the total lipid composition. It is essential for the optimal function of numerous enzymes that are involved in mitochondrial energy metabolism (Wikipedia). Cardiolipin biosynthesis occurs mainly in the mitochondria, but there also exists an alternative synthesis route for CDP-diacylglycerol that takes place in the endoplasmic reticulum. This second route may supplement this pathway. All membrane-localized enzymes are coloured dark green in the image. First, dihydroxyacetone phosphate (or glycerone phosphate) from glycolysis is used by the cytosolic enzyme glycerol-3-phosphate dehydrogenase [NAD(+)] to synthesize sn-glycerol 3-phosphate. Second, the mitochondrial outer membrane enzyme glycerol-3-phosphate acyltransferase esterifies an acyl-group to the sn-1 position of sn-glycerol 3-phosphate to form 1-acyl-sn-glycerol 3-phosphate (lysophosphatidic acid or LPA). Third, the enzyme 1-acyl-sn-glycerol-3-phosphate acyltransferase converts LPA into phosphatidic acid (PA or 1,2-diacyl-sn-glycerol 3-phosphate) by esterifying an acyl-group to the sn-2 position of the glycerol backbone. PA is then transferred to the inner mitochondrial membrane to continue cardiolipin synthesis. Fourth, magnesium-dependent phosphatidate cytidylyltransferase catalyzes the conversion of PA into CDP-diacylglycerol. Fifth, CDP-diacylglycerol--glycerol-3-phosphate 3-phosphatidyltransferase synthesizes phosphatidylglycerophosphate (PGP). Sixth, phosphatidylglycerophosphatase and protein-tyrosine phosphatase dephosphorylates PGP to form phosphatidylglycerol (PG). Last, cardiolipin synthase catalyzes the synthesis of cardiolipin by transferring a phosphatidyl group from a second CDP-diacylglycerol to PG. It requires a divalent metal cation cofactor.

References:
PMID 15057822, PMID 22673903, PMID 15489334, PMID 15632090